One subsystem of MAG9 (Sahak212/metabolic_models), a genome-scale metabolic model of an organism or community that the file does not name: 3 reactions and 1 gene.

1. ATP:pantothenate 4'-phosphotransferase, EC 2.7.1.33
   ATP + Pantetheine => H+ + ADP + Phosphopantetheine  (cytosol)
   Genes: contig_24_pilon_pilon_141693_140932

2. ATP:pantothenate 4'-phosphotransferase, EC 2.7.1.33
   ATP + N-Pantothenoylcysteine => H+ + ADP + (R)-4'-Phosphopantothenoyl-L-cysteine  (cytosol)
   Genes: contig_24_pilon_pilon_141693_140932

3. ATP:pantothenate 4'-phosphotransferase, EC 2.7.1.33
   ATP + PAN => H+ + ADP + 4-phosphopantothenate  (cytosol)
   Genes: contig_24_pilon_pilon_141693_140932

Subsystem: phosphopantothenate biosynthesis II